AGORA2 Escherichia coli STEC S1191: Peptide metabolism
Organism: Escherichia coli STEC S1191
18 reactions and 8 genes.

- L-alanyl-L-aspartate + H2O ⇌ L-alanine + L-aspartate in the cytosol. Hydrolysis of L-alanyl-L-aspartate (EC 3.4.11.23), encoded by BC61_RS21135 or BC61_RS22590 or BC61_RS09020 or BC61_RS16840 or BC61_RS20720 or BC61_RS17365 or BC61_RS08145 or (BC61_RS22325 or BC61_RS17365).
- L-alanyl-L-glutamine + H2O ⇌ L-alanine + L-glutamine in the cytosol. Hydrolysis of L-alanyl-L-glutamine (EC 3.4.11.23), encoded by BC61_RS21135 or BC61_RS22590 or BC61_RS09020 or BC61_RS16840 or BC61_RS20720 or BC61_RS17365 or BC61_RS08145 or (BC61_RS17365 or BC61_RS22325).
- L-alanyl-L-glutamate + H2O ⇌ L-alanine + L-glutamate in the cytosol. Hydrolysis of L-alanyl-L-glutamate (EC 3.4.11.23), encoded by BC61_RS21135 or BC61_RS22590 or BC61_RS09020 or BC61_RS16840 or BC61_RS20720 or BC61_RS17365 or BC61_RS08145 or (BC61_RS22325 or BC61_RS17365).
- L-alanylglycine + H2O ⇌ L-alanine + Glycine in the cytosol. Hydrolysis of L-alanylglycine (EC 3.4.11.23), encoded by BC61_RS21135 or BC61_RS22590 or BC61_RS09020 or BC61_RS16840 or BC61_RS20720 or BC61_RS17365 or BC61_RS08145 or (BC61_RS22325 or BC61_RS17365).
- L-alanyl-L-histidine + H2O ⇌ L-alanine + L-histidine in the cytosol. Hydrolysis of L-alanyl-L-histidine (EC 3.4.11.23), encoded by BC61_RS21135 or BC61_RS22590 or BC61_RS09020 or BC61_RS16840 or BC61_RS20720 or BC61_RS17365 or BC61_RS08145 or (BC61_RS17365 or BC61_RS22325).
- L-alanyl-L-leucine + H2O ⇌ L-alanine + L-leucine in the cytosol. Hydrolysis of L-alanyl-L-leucine (EC 3.4.11.23), encoded by BC61_RS21135 or BC61_RS22590 or BC61_RS09020 or BC61_RS16840 or BC61_RS20720 or BC61_RS17365 or BC61_RS08145 or (BC61_RS22325 or BC61_RS17365).
- L-alanyl-L-threonine + H2O ⇌ L-alanine + L-threonine in the cytosol. Hydrolysis of L-alanyl-L-threonine (EC 3.4.11.23), encoded by BC61_RS21135 or BC61_RS22590 or BC61_RS09020 or BC61_RS16840 or BC61_RS20720 or BC61_RS17365 or BC61_RS08145 or (BC61_RS22325 or BC61_RS17365).
- H2O + L-methionyl-L-alanine ⇌ L-alanine + L-methionine in the cytosol. Hydrolysis of L-methionyl-L-alanine (EC 3.4.11.23), encoded by BC61_RS21135 or BC61_RS22590 or BC61_RS09020 or BC61_RS16840 or BC61_RS20720 or BC61_RS17365 or BC61_RS08145 or (BC61_RS17365 or BC61_RS22325).
- Glycyl-L-methionine + H2O ⇌ Glycine + L-methionine in the cytosol. Hydrolysis of Glycyl-L-methionine (EC 3.4.11.23), encoded by BC61_RS21135 or BC61_RS22590 or BC61_RS09020 or BC61_RS16840 or BC61_RS20720 or BC61_RS17365 or BC61_RS08145 or (BC61_RS22325 or BC61_RS17365).
- Glycyl-L-asparagine + H2O ⇌ L-asparagine + Glycine in the cytosol. Hydrolysis of Glycyl-L-asparagine (EC 3.4.11.23), encoded by BC61_RS21135 or BC61_RS22590 or BC61_RS09020 or BC61_RS16840 or BC61_RS20720 or BC61_RS17365 or BC61_RS08145 or (BC61_RS17365 or BC61_RS22325).
- Glycyl-L-aspartate + H2O ⇌ L-aspartate + Glycine in the cytosol. Hydrolysis of Glycyl-L-aspartate (EC 3.4.11.23), encoded by BC61_RS21135 or BC61_RS22590 or BC61_RS09020 or BC61_RS16840 or BC61_RS20720 or BC61_RS17365 or BC61_RS08145 or (BC61_RS22325 or BC61_RS17365).
- Glycyl-L-glutamine + H2O ⇌ L-glutamine + Glycine in the cytosol. Hydrolysis of Glycyl-L-glutamine (EC 3.4.11.23), encoded by BC61_RS21135 or BC61_RS22590 or BC61_RS09020 or BC61_RS16840 or BC61_RS20720 or BC61_RS17365 or BC61_RS08145 or (BC61_RS22325 or BC61_RS17365).
- Glycyl-L-glutamate + H2O ⇌ L-glutamate + Glycine in the cytosol. Hydrolysis of Glycyl-L-glutamate (EC 3.4.11.23), encoded by BC61_RS21135 or BC61_RS22590 or BC61_RS09020 or BC61_RS16840 or BC61_RS20720 or BC61_RS17365 or BC61_RS08145 or (BC61_RS17365 or BC61_RS22325).
- Glycylleucine + H2O ⇌ Glycine + L-leucine in the cytosol. Hydrolysis of Glycylleucine (EC 3.4.11.2), encoded by BC61_RS21135 or BC61_RS22590 or BC61_RS09020 or BC61_RS16840 or BC61_RS20720 or BC61_RS17365 or BC61_RS08145 or (BC61_RS17365 or BC61_RS22325).
- Glycylphenylalanine + H2O ⇌ Glycine + L-phenylalanine in the cytosol. Hydrolysis of Glycylphenylalanine (EC 3.4.11.2), encoded by BC61_RS21135 or BC61_RS22590 or BC61_RS09020 or BC61_RS16840 or BC61_RS20720 or BC61_RS17365 or BC61_RS08145 or (BC61_RS17365 or BC61_RS22325).
- Glycylproline + H2O ⇌ Glycine + L-proline in the cytosol. Hydrolysis of Prolylglycine (EC 3.4.13.18), encoded by BC61_RS21135 or BC61_RS22590 or BC61_RS09020 or BC61_RS16840 or BC61_RS20720 or BC61_RS17365 or BC61_RS08145 or (BC61_RS17365 or BC61_RS22325).
- Glycyl-L-tyrosine + H2O ⇌ Glycine + L-tyrosine in the cytosol. Hydrolysis of Glycyl-L-tyrosine (EC 3.4.11.23), encoded by BC61_RS21135 or BC61_RS22590 or BC61_RS09020 or BC61_RS16840 or BC61_RS20720 or BC61_RS17365 or BC61_RS08145 or (BC61_RS17365 or BC61_RS22325).
- Gly-Cys + H2O → L-cysteine + Glycine in the cytosol. Gly-Cys aminopeptidase, encoded by BC61_RS21135 or BC61_RS22590 or BC61_RS09020 or BC61_RS16840 or BC61_RS20720 or BC61_RS17365 or BC61_RS08145 or (BC61_RS17365 or BC61_RS22325).